Amino sugar and nucleotide sugar metabolism - Sphingobium sp. YG1
KEGG pathway spyg00520
Organism: Sphingobium sp. YG1 (Prokaryotes > Bacteria > Alphaproteobacteria > Sphingobium)
Genes are placed on KEGG's reference pathway by orthology. The organism may not use every step.
Class: Metabolism > Glycan biosynthesis and metabolism

UDP-MurNAc biosynthesis, Fru-6P => UDP-MurNAc (module M00995, complete in this genome)
(1) D-Fructose 6-phosphate => D-Glucosamine 6-phosphate. L-Glutamine + D-Fructose 6-phosphate <=> L-Glutamate + D-Glucosamine 6-phosphate (R00768, EC 2.6.1.16). Catalysed by glutamine---fructose-6-phosphate transaminase (isomerizing): YGS_C1P1599.
(2) D-Glucosamine 6-phosphate <=> alpha-D-Glucosamine 1-phosphate. alpha-D-Glucosamine 1-phosphate <=> D-Glucosamine 6-phosphate (R02060, EC 5.4.2.10). Catalysed by phosphoglucosamine mutase: YGS_C1P0294.
(3) alpha-D-Glucosamine 1-phosphate => N-Acetyl-alpha-D-glucosamine 1-phosphate. Acetyl-CoA + alpha-D-Glucosamine 1-phosphate <=> CoA + N-Acetyl-alpha-D-glucosamine 1-phosphate (R05332, EC 2.3.1.157). Catalysed by bifunctional UDP-N-acetylglucosamine pyrophosphorylase / glucosamine-1-phosphate N-acetyltransferase: YGS_C1P1602.
(4) N-Acetyl-alpha-D-glucosamine 1-phosphate => UDP-N-acetyl-alpha-D-glucosamine. UTP + N-Acetyl-alpha-D-glucosamine 1-phosphate <=> Diphosphate + UDP-N-acetyl-alpha-D-glucosamine (R00416, EC 2.7.7.23). Catalysed by bifunctional UDP-N-acetylglucosamine pyrophosphorylase / glucosamine-1-phosphate N-acetyltransferase: YGS_C1P1602.
(5) UDP-N-acetyl-alpha-D-glucosamine => UDP-N-acetyl-3-(1-carboxyvinyl)-D-glucosamine. Phosphoenolpyruvate + UDP-N-acetyl-alpha-D-glucosamine <=> UDP-N-acetyl-3-(1-carboxyvinyl)-D-glucosamine + Orthophosphate (R00660, EC 2.5.1.7). Catalysed by UDP-N-acetylglucosamine 1-carboxyvinyltransferase: YGS_C1P2042.
(6) UDP-N-acetyl-3-(1-carboxyvinyl)-D-glucosamine => UDP-N-acetylmuramate. UDP-N-acetylmuramate + NAD+ <=> UDP-N-acetyl-3-(1-carboxyvinyl)-D-glucosamine + NADH + H+ (R03191, EC 1.3.1.98). Catalysed by UDP-N-acetylmuramate dehydrogenase: YGS_C1P1715. Alternatively: UDP-N-acetylmuramate + NADP+ <=> UDP-N-acetyl-3-(1-carboxyvinyl)-D-glucosamine + NADPH + H+ (R03192, EC 1.3.1.98). Catalysed by UDP-N-acetylmuramate dehydrogenase: YGS_C1P1715.

UDP-Glc biosynthesis, Glc => UDP-Glc (module M00549, complete in this genome)
(1) alpha-D-Glucose => alpha-D-Glucose 6-phosphate. ATP + alpha-D-Glucose <=> ADP + alpha-D-Glucose 6-phosphate (R01786, EC 2.7.1.2). Catalysed by glucokinase: YGS_C1P0415.
(2) alpha-D-Glucose 6-phosphate <=> D-Glucose 1-phosphate. D-Glucose 1-phosphate <=> alpha-D-Glucose 6-phosphate (R00959, EC 5.4.2.2). Catalysed by phosphoglucomutase: YGS_C1P1014.
(3) D-Glucose 1-phosphate <=> UDP-glucose. UTP + D-Glucose 1-phosphate <=> Diphosphate + UDP-glucose (R00289, EC 2.7.7.9). Catalysed by UTP--glucose-1-phosphate uridylyltransferase: YGS_C1P2457.

GDP-Man biosynthesis, Fru-6P => GDP-Man (module M01000, complete in this genome)
(1) D-Fructose 6-phosphate <=> D-Mannose 6-phosphate. D-Mannose 6-phosphate <=> D-Fructose 6-phosphate (R00772, EC 5.3.1.8). Catalysed by mannose-6-phosphate isomerase: YGS_C4P0030.
(2) D-Mannose 6-phosphate <=> D-Mannose 1-phosphate (R01818, EC 5.4.2.8). Catalysed by phosphomannomutase: YGS_C1P2571, YGS_C4P0031.
(3) D-Mannose 1-phosphate <=> GDP-mannose. GTP + D-Mannose 1-phosphate <=> Diphosphate + GDP-mannose (R00885, EC 2.7.7.13). Catalysed by mannose-1-phosphate guanylyltransferase: YGS_C4P0032.

UDP-GlcA/GalA biosynthesis, UDP-Glc => UDP-GlcA => UDP-GalA (module M00999, complete in this genome)
(1) UDP-glucose => UDP-glucuronate. UDP-glucose + H2O + 2 NAD+ <=> UDP-glucuronate + 2 NADH + 2 H+ (R00286, EC 1.1.1.22). Catalysed by UDPglucose 6-dehydrogenase: YGS_C4P0050.
(2) UDP-glucuronate <=> UDP-D-galacturonate (R01385, EC 5.1.3.6). Catalysed by UDP-glucuronate 4-epimerase: YGS_C1P2112.

UDP-MurNAc biosynthesis, anhMurNAc => UDP-MurNAc (module M00996, partly present)
(1) 1,6-Anhydro-N-acetyl-beta-muramate => N-Acetylmuramic acid 6-phosphate. ATP + 1,6-Anhydro-N-acetyl-beta-muramate + H2O <=> ADP + N-Acetylmuramic acid 6-phosphate (R12755, EC 2.7.1.170). Catalysed by anhydro-N-acetylmuramic acid kinase: YGS_C1P0561.
(2) N-Acetylmuramic acid 6-phosphate => N-Acetylmuramate. Reaction R11785. No gene is listed for this step.
(3) N-Acetylmuramate => N-Acetylmuramic acid alpha-1-phosphate. N-Acetylmuramate + ATP <=> N-Acetylmuramic acid alpha-1-phosphate + ADP (R11024, EC 2.7.1.221). Catalysed by N-acetylmuramate 1-kinase: YGS_C1P1122.
(4) N-Acetylmuramic acid alpha-1-phosphate => UDP-N-acetylmuramate. N-Acetylmuramic acid alpha-1-phosphate + UTP <=> UDP-N-acetylmuramate + Diphosphate (R11025, EC 2.7.7.99). Catalysed by N-acetyl-alpha-D-muramate 1-phosphate uridylyltransferase: YGS_C1P1123.

Further reactions
- UDP-glucuronate => UDP-D-xylose. UDP-glucuronate <=> UDP-D-xylose + CO2 (R01384, EC 4.1.1.35). Catalysed by UDP-glucuronate decarboxylase: YGS_C2P1024.
- UDP-glucose <=> UDP-alpha-D-galactose (R00291, EC 5.1.3.2). Catalysed by UDP-glucose 4-epimerase: YGS_C1P0424.
- UDP-N-acetyl-alpha-D-glucosamine <=> UDP-N-acetyl-D-mannosamine (R00420, EC 5.1.3.14). Catalysed by UDP-N-acetylglucosamine 2-epimerase (non-hydrolysing): YGS_C1P0900.
- N-Acetyl-D-glucosamine => N-Acetyl-alpha-D-glucosamine 1-phosphate. N-Acetyl-D-glucosamine + ATP <=> N-Acetyl-alpha-D-glucosamine 1-phosphate + ADP (R08968, EC 2.7.1.162, 2.7.1.-). Catalysed by N-acetylmuramate 1-kinase: YGS_C1P1122.
- Chitobiose => N-Acetyl-D-glucosamine. Chitobiose + H2O <=> 2 N-Acetyl-D-glucosamine (R00022, EC 3.2.1.52). Catalysed by beta-N-acetylhexosaminidase: YGS_C1P1738, YGS_C2P0391.
- alpha-D-Glucose 6-phosphate <=> beta-D-Fructose 6-phosphate (R02740, EC 5.3.1.9). Catalysed by glucose-6-phosphate isomerase: YGS_C1P1086.
- alpha-D-Glucose 6-phosphate <=> D-Fructose 6-phosphate (R13199, EC 5.3.1.9). Catalysed by glucose-6-phosphate isomerase: YGS_C1P1086.
- D-Glucose 1-phosphate <=> ADP-glucose. ATP + D-Glucose 1-phosphate <=> Diphosphate + ADP-glucose (R00948, EC 2.7.7.27). Catalysed by glucose-1-phosphate adenylyltransferase: YGS_C1P0622.
- D-Glucose 1-phosphate => dTDP-glucose. dTTP + D-Glucose 1-phosphate <=> Diphosphate + dTDP-glucose (R02328, EC 2.7.7.24). Catalysed by glucose-1-phosphate thymidylyltransferase: YGS_C4P0029.
- 1,4-beta-D-Xylan => D-Xylose. D-Xylose + 1,4-beta-D-Xylan <=> 1,4-beta-D-Xylan + H2O (R01433, EC 3.2.1.37). Catalysed by xylan 1,4-beta-xylosidase: YGS_C2P0891, YGS_C2P0910, YGS_C2P0913, YGS_C2P1031.
- Arabinan => L-Arabinose. Arabinan + H2O <=> Arabinan + L-Arabinose (R01762, EC 3.2.1.55). Catalysed by alpha-L-arabinofuranosidase: YGS_C1P2080, YGS_C2P0895, YGS_C2P0903.
- D-Mannose => D-Mannose 6-phosphate. Protein N(pi)-phospho-L-histidine + D-Mannose <=> Protein histidine + D-Mannose 6-phosphate (R02630, EC 2.7.1.191). Catalysed by mannose PTS system EIIA component: YGS_C1P0044.
- D-Fructose => D-Fructose 6-phosphate. ATP + D-Fructose <=> ADP + D-Fructose 6-phosphate (R00760, EC 2.7.1.4). Catalysed by fructokinase: YGS_C2P1144.

Modules complete in this genome
- UDP-Glc biosynthesis, Glc => UDP-Glc (M00549)
- UDP-GlcNAc biosynthesis, prokaryotes, Fru-6P => UDP-GlcNAc (M00909)
- UDP-MurNAc biosynthesis, Fru-6P => UDP-MurNAc (M00995)
- UDP-GlcA/GalA biosynthesis, UDP-Glc => UDP-GlcA => UDP-GalA (M00999)
- GDP-Man biosynthesis, Fru-6P => GDP-Man (M01000)
